Cofactor and Prosthetic Group Biosynthesis in Saccharomyces cerevisiae S288C
Subsystem of Results_151015_negative_control_0.25_iMM904_NADcorrected_1127_FTHFLm_YPD_g_m_n_c (tlawrence3/Tasmanian-Devil), a genome-scale metabolic model of Saccharomyces cerevisiae S288C. It holds 16 reactions and 7 genes.
The model file names no subsystems; reactions are grouped by the subsystem or pathway that their identifiers have in BiGG, VMH, KEGG or MetaCyc, so a group may be only a fragment of its pathway.

1. Chorismate pyruvate lyase, EC 4.1.3.40
   chorismate → 4_Hydroxybenzoate + Pyruvate  (cytosol)

2. Dihydrofolate synthase, EC 6.3.2.12, 6.3.2.17
   Dihydropteroate + L_Glutamate → 7 8 Dihydrofolate  (cytosol)

3. Dihydroneopterin triphosphate pyrophosphatase, EC 3.6.1.67
   2 Amino 4 hydroxy 6 erythro 1 2 3 trihydroxypropyl dihydropteridine triphosphate → Dihydroneopterin_monophosphate  (cytosol)

4. Hydroxyethylthiazole kinase, EC 2.7.1.50
   4 Methyl 5 2 hydroxyethyl thiazole → 4 Methyl 5 2 phosphoethyl thiazole  (cytosol)
   Genes: THI6 [YPL214C]

5. Thiamine-phosphate diphosphorylase, EC 2.5.1.3
   2 Methyl 4 amino 5 hydroxymethylpyrimidine diphosphate + 4 Methyl 5 2 phosphoethyl thiazole → Thiamin_monophosphate  (cytosol)
   Genes: THI6 [YPL214C]

6. Hydroxymethylpyrimidine kinase (ATP), EC 2.7.1.49
   4 Amino 5 hydroxymethyl 2 methylpyrimidine → 4 Amino 2 methyl 5 phosphomethylpyrimidine  (cytosol)
   Genes: THI20 [YOL055C] or THI21 [YPL258C] or THI22 [YPR121W]

7. Phosphomethylpyrimidine kinase, EC 2.7.4.7
   4 Amino 2 methyl 5 phosphomethylpyrimidine → 2 Methyl 4 amino 5 hydroxymethylpyrimidine diphosphate  (cytosol)
   Genes: THI20 [YOL055C] or THI21 [YPL258C]

8. NAD kinase, EC 2.7.1.23
   NAD+ → NADP+  (cytosol)
   Genes: UTR1 [YJR049C] or YEF1 [YEL041W] or POS5 [YPL188W]

9. NADP phosphatase, EC 3.1.3.-, 3.1.3.1, 3.1.3.2
   NADP+ → NAD+  (cytosol)

10. Pyrimidine phosphatase, EC 3.1.3.-, 3.1.3.104
   5 Amino 6 5 phosphoribitylamino uracil → 4 1 D Ribitylamino 5 aminouracil  (cytosol)

11. Phosphopantothenate-cysteine ligase, EC 6.3.2.5
   D 4 Phosphopantothenate + L_Cysteine → N R 4 Phosphopantothenoyl L cysteine  (cytosol)

12. Phosphopantothenoylcysteine decarboxylase, EC 4.1.1.36
   N R 4 Phosphopantothenoyl L cysteine → CO2 + Pantetheine 4 phosphate  (cytosol)

13. Pantetheine-phosphate adenylyltransferase, EC 2.7.7.3
   AMP + Pantetheine 4 phosphate → Dephospho_CoA  (cytosol)

14. Dephospho-CoA kinase, EC 2.7.1.24
   Dephospho_CoA → Coenzyme_A  (cytosol)

15. Hypothetical enyme, EC 3.1.3.74
   Pyridoxamine 5 phosphate → Pyridoxamine  (cytosol)

16. Pyridoxamine kinase, EC 2.7.1.35
   Pyridoxamine → Pyridoxamine 5 phosphate  (cytosol)

Genes: THI6, THI20, THI21, THI22, UTR1, YEF1, POS5